AGORA2 Bacteroides caccae CL03T12C61: Plant polysaccharide degradation
Organism: Bacteroides caccae CL03T12C61
15 reactions and 29 genes.

- Apigenin 7-O-beta-D-glucoside + UDP-apiose ⇌ Apigenin 7-O-[beta-D-apiosyl-(1->2)-beta-D-glucoside] + proton + UDP in the cytosol. UDP-apiose:apigenin 7-O-beta-D-glucoside 2-O-beta-D-apiofuranosyltransferase, encoded by HMPREF1061_RS12495.
- Arabinotriose + 2 Water → 3 L-arabinose in the periplasm. arabinotriose arabinosidase, periplasmatic, no gene assigned.
- Larch arabinogalactan + 659 Water → 92 L-arabinose + 552 D-Galactose + 15 D-glucuronate + 15 proton in the periplasm. Arabinogalactan degradation by beta-galactosidase, endo-arabinofuranosidase and beta-glucuronidase, extracellular/periplasmatic,... <Preview truncated at 128 characters>, no gene assigned.
- L-arabinose + ATP ⇌ ADP + beta-L-Arabinose 1-phosphate in the cytosol. ATP:L-arabinose 1-phosphotransferase, encoded by HMPREF1061_RS05470 or rhaB.
- 100 Water + Homogalacturonan, 100 galacturonate residues. Assumed to be methylated/ acetylated in every 5th residue. Citrus HG consists of 7... <Preview truncated at 128 characters> → 20 Acetate + 100 D-Galacturonate + 20 methanol in the periplasm. Homogalacturonan degradation (citrus HG, 100 residues), periplasmatic, no gene assigned.
- 25 Water + Chicory inulin → 25 D-Fructose + Kestopentaose (4 fru, 1 glc inulin-type fructo-oligosaccharide) in the periplasm. Inulin degradation, extracellular, periplasmatic, no gene assigned.
- Pectic galactan (potato), gal: arab-L: rmn: galur = 78: 9: 4: 9 (www.megazyme.com). Assumed to consist of 100 sugars per macromo... <Preview truncated at 128 characters> [extracellular space] ⇌ Pectic galactan (potato), gal: arab-L: rmn: galur = 78: 9: 4: 9 (www.megazyme.com). Assumed to consist of 100 sugars per macromo... <Preview truncated at 128 characters> [periplasm]. Pectic galactan (potato) diffusion periplasmatic, no gene assigned.
- 99 Water + Pectic galactan (potato), gal: arab-L: rmn: galur = 78: 9: 4: 9 (www.megazyme.com). Assumed to consist of 100 sugars per macromo... <Preview truncated at 128 characters> → 2 Acetate + 9 L-arabinose + 78 D-Galactose + 9 D-Galacturonate + 2 methanol + 4 L-Rhamnose in the periplasm. Pectic galactan (potato) degradation, extracellular, periplasmatic, no gene assigned.
- 390 Water + proton + pectins → 390 D-Galacturonate + 195 methanol in the periplasm. Pectin degradation, periplasmatic, no gene assigned.
- 979 Water + Potato rhamnogalacturonan I, MW assumed ~200000, 62 galur, 20 rmn, 12 gal, 3 arab-L, 1 xyl-D (www.megazyme.com, PMID: 16661590) → 30 L-arabinose + 120 D-Galactose + 620 D-Galacturonate + 200 L-Rhamnose + 10 aldehydo-D-xylose in the periplasm. Rhamnogalacturonan I degradation, extracellular, periplasmatic, no gene assigned.
- Water + Stachyose ⇌ D-Galactose + Raffinose in the cytosol. a-galactosidase (stachyose) (EC 3.2.1.22), encoded by HMPREF1061_RS04210 or INE72_RS06035 or HMPREF1061_RS06040 or INE72_RS01980 or HMPREF1061_RS06085 or HMPREF1061_RS06580 or HMPREF1061_RS06135.
- Water + Raffinose → D-Galactose + Sucrose in the cytosol. Raffinose galactohydrolase (EC 3.2.1.22), encoded by HMPREF1061_RS06135 or HMPREF1061_RS06580 or INE72_RS01980 or HMPREF1061_RS06085 or INE72_RS06035 or HMPREF1061_RS06040 or HMPREF1061_RS04210.
- Water + Sucrose → D-Fructose + D-glucose in the cytosol. sucrose hydrolyzing enzyme (EC 3.2.1.26), encoded by INE72_RS21665 or (HMPREF1061_RS02855 or HMPREF1061_RS12060 or HMPREF1061_RS18210 or HMPREF1061_RS06225 or HMPREF1061_RS08420 or HMPREF1061_RS06440 or HMPREF1061_RS06480 or HMPREF1061_RS05060 or HMPREF1061_RS08575 or INE72_RS21495 or INE72_RS02805 or INE72_RS06920 or INE72_RS00585 or HMPREF1061_RS07585 or INE72_RS17675 or HMPREF1061_RS05785 or INE72_RS03915).
- Water + Raffinose → D-Fructose + Melibiose in the cytosol. raffinose hydrolyzing enzyme (EC 3.2.1.26), encoded by HMPREF1061_RS08645.
- Water + Melibiose → D-Galactose + D-glucose in the cytosol. a-galactosidase (melibiose) (EC 3.2.1.22), encoded by HMPREF1061_RS06135 or HMPREF1061_RS06580 or INE72_RS01980 or HMPREF1061_RS06085 or HMPREF1061_RS06040 or INE72_RS06035 or HMPREF1061_RS04210.

Genes: HMPREF1061_RS12495, HMPREF1061_RS05470, rhaB, HMPREF1061_RS06135, HMPREF1061_RS06580, INE72_RS01980, HMPREF1061_RS06085, HMPREF1061_RS06040, INE72_RS06035, HMPREF1061_RS04210, HMPREF1061_RS08645, INE72_RS21665, HMPREF1061_RS02855, HMPREF1061_RS12060, HMPREF1061_RS18210, HMPREF1061_RS06225, HMPREF1061_RS08420, HMPREF1061_RS06440, HMPREF1061_RS06480, HMPREF1061_RS05060, HMPREF1061_RS08575, INE72_RS21495, INE72_RS02805, INE72_RS06920, INE72_RS00585, HMPREF1061_RS07585, INE72_RS17675, HMPREF1061_RS05785, INE72_RS03915